AGORA2 Staphylococcus epidermidis UC7032: Pyrimidine synthesis
Organism: Staphylococcus epidermidis UC7032
23 reactions and 16 genes.

- 2 ATP + L-glutamine + H2O + Bicarbonate → 2 ADP + Carbamoyl phosphate + L-glutamate + 2 H+ + phosphate in the cytosol. Carbamoyl-Phosphate Synthase (Glutamine-Hydrolysing) (EC 6.3.5.5), encoded by 1327991.3.1584_4.peg or 1327991.3.1585_1.peg.
- L-aspartate + Carbamoyl phosphate → N-Carbamoyl-L-aspartate + H+ + phosphate in the cytosol. aspartate carbamoyltransferase (EC 2.1.3.2), encoded by 1327991.3.1582_5.peg or 1327991.3.962_5.peg.
- (S)-dihydroorotate + H2O ⇌ N-Carbamoyl-L-aspartate + H+ in the cytosol. Dihydroorotase (EC 3.5.2.3), encoded by 1327991.3.1583_6.peg.
- ATP + L-glutamine + H2O + UTP → ADP + CTP + L-glutamate + 2 H+ + phosphate in the cytosol. CTP Synthase (Glutamine) (EC 6.3.4.2), encoded by 1327991.3.2303_19.peg.
- (S)-dihydroorotate + Ubiquinone-8 → Orotate + Ubiquinol-8 in the cytosol. dihydoorotic acid dehydrogenase (quinone8) (EC 1.3.5.2), encoded by 1327991.3.708_7.peg.
- Orotate + 5-Phospho-alpha-D-ribose 1-diphosphate → Orotidine 5-phosphate + Diphosphate in the cytosol. Orotidine-5-phosphate pyrophosphate phosphoribosyltransferase (EC 2.4.2.10), encoded by 1327991.3.1587_13.peg.
- H+ + Orotidine 5-phosphate → CO2 + UMP in the cytosol. Orotidine-5-Phosphate Decarboxylase (EC 4.1.1.23), encoded by 1327991.3.1586_14.peg.
- (S)-dihydroorotate + Menaquinone 8 → Menaquinol 8 + Orotate in the cytosol. dihydroorotic acid (menaquinone-8) (EC 1.3.5.2), encoded by 1327991.3.708_7.peg.
- ATP + Uridine → ADP + H+ + UMP in the cytosol. Uridine Kinase (ATP:Uridine) (EC 2.7.1.213, 2.7.1.48), encoded by L086_RS01420 or WP_002446596.1.
- Cytidine + dCTP → CMP + dCDP + H+ in the cytosol. cytidine kinase (dCTP:Cytidine) (EC 2.7.1.48), encoded by L086_RS01420.
- Cytidine + dUTP → CMP + dUDP + H+ in the cytosol. cytidine kinase (dUTP:Cytidine) (EC 2.7.1.48), encoded by L086_RS01420.
- Cytidine + dATP → CMP + dADP + H+ in the cytosol. cytidine kinase (dATP:Cytidine) (EC 2.7.1.48), encoded by L086_RS01420.
- Cytidine + dGTP → CMP + dGDP + H+ in the cytosol. cytidine kinase (dGTP:Cytidine) (EC 2.7.1.48), encoded by L086_RS01420.
- Cytidine + dTTP → CMP + dTDP + H+ in the cytosol. cytidine kinase (dTTP:Cytidine) (EC 2.7.1.48), encoded by L086_RS01420.
- GTP + Uridine → GDP + H+ + UMP in the cytosol. uridine kinase (GTP:Uridine) (EC 2.7.1.48), encoded by L086_RS01420 or WP_002446596.1.
- ITP(3-) + Uridine → H+ + IDP(3-) + UMP in the cytosol. uridine kinase (ITP:Uridine) (EC 2.7.1.48), encoded by L086_RS01420 or WP_002446596.1.
- Uridine + UTP → H+ + UDP + UMP in the cytosol. uridine kinase (UTP:Uridine) (EC 2.7.1.48), encoded by L086_RS01420.
- dCTP + Uridine → dCDP + H+ + UMP in the cytosol. uridine kinase (dCTP:Uridine) (EC 2.7.1.48), encoded by L086_RS01420.
- dUTP + Uridine → dUDP + H+ + UMP in the cytosol. uridine kinase (dUTP:Uridine) (EC 2.7.1.48), encoded by L086_RS01420.
- dATP + Uridine → dADP + H+ + UMP in the cytosol. uridine kinase (dATP:Uridine) (EC 2.7.1.48), encoded by L086_RS01420.
- dGTP + Uridine → dGDP + H+ + UMP in the cytosol. uridine kinase (dGTP:Uridine) (EC 2.7.1.48), encoded by L086_RS01420.
- dTTP + Uridine → dTDP + H+ + UMP in the cytosol. uridine kinase (dTTP:Uridine) (EC 2.7.1.48), encoded by L086_RS01420.
- alpha-D-Ribose 5-phosphate + uracil ⇌ H2O + Pseudouridine 5-phosphate in the cytosol. yUMP synthetase (EC 4.2.1.70), encoded by (L086_RS09000 and L086_RS03385) or (L086_RS10570 and L086_RS05240 and unknown genes and L086_RS03745 and unknown gene).